One subsystem of Lactobacillus fructivorans KCTC 3543 = DSM 20203 (Tjmoutinho/Lactobacillus), a genome-scale metabolic model of Fructilactobacillus fructivorans: 5 reactions and 5 genes.
The model file names no subsystems; reactions are grouped by the subsystem or pathway that their identifiers have in BiGG, VMH, KEGG or MetaCyc, so a group may be only a fragment of its pathway.

- H2O + 5-Methylthioadenosine <=> Adenine + 5-Methylthio-D-ribose in the cytosol. Methylthioadenosine methylthioribohydrolase (EC 3.2.2.16, 3.2.2.9), encoded by 941770_._4_._peg_._369 and 941770_._4_._peg_._369.
- H2O + S-Adenosyl-homocysteine <=> Adenine + S-Ribosylhomocysteine in the cytosol. S-Adenosyl-L-homocysteine homocysteinylribohydrolase (EC 3.2.2.9), encoded by 941770_._4_._peg_._369 and 941770_._4_._peg_._369.
- H2O + L-Cysteine => NH3 + Pyruvate + H+ + H2S in the cytosol. L-Cysteine hydrogen-sulfide-lyase (deaminating; pyruvate-forming) (EC 4.1.99.1, 4.4.1.1, 4.4.1.28), encoded by 941770_._4_._peg_._1290.
- H2O + ATP + L-Methionine => Phosphate + PPi + S-Adenosyl-L-methionine + H+ in the cytosol. ATP:L-methionine S-adenosyltransferase (EC 2.5.1.6), encoded by 941770_._4_._peg_._10.
- NAD + 3-Mercaptolactate <=> NADH + H+ + Mercaptopyruvate in the cytosol. 3-Mercaptolactate:NAD+ oxidoreductase (EC 1.1.1.27), encoded by 941770_._4_._peg_._1289 or 941770_._4_._peg_._925.

Genes: 941770_._4_._peg_._369, 941770_._4_._peg_._1290, 941770_._4_._peg_._10, 941770_._4_._peg_._1289, 941770_._4_._peg_._925

Subsystem: Cysteine and methionine metabolism